Lysine biosynthesis in [Ruminococcaceae] bacterium D16 / Clostridiales bacterium Choco116 (metagenomic species pangenome msp_0385)
Subsystem of Gut microbiome atlas model msp_0385, a genome-scale metabolic model of [Ruminococcaceae] bacterium D16 / Clostridiales bacterium Choco116 (metagenomic species pangenome msp_0385). It holds 14 reactions.
The model file names no subsystems; reactions are grouped by the subsystem or pathway that their identifiers have in BiGG, VMH, KEGG or MetaCyc, so a group may be only a fragment of its pathway.

1. L-2-Aminoadipate:2-oxoglutarate aminotransferase, EC 2.6.1.39
   2-Oxoglutarate + L-2-Aminoadipate <-> L-Glutamate + 2-Oxoadipate  (cytosol)

2. Acetyl-L,L-diaminopimelate aminotransferase, EC 2.6.1.-
   2-Oxoglutarate + N-acetyl-LL-2,6-diaminopimelate <-> L-Glutamate + L-2-Acetamido-6-oxopimelate  (cytosol)

3. N-Succinyl-L-2,6-diaminoheptanedioate:2-ocoglytarate, EC 2.6.1.17
   2-Oxoglutarate + N-Succinyl-L-2,6-diaminopimelate <-> L-Glutamate + N-Succinyl-L-2-amino-6-oxopimelate  (cytosol)

4. Acetyl-CoA:L-2,3,4,5-tetrahydrodipicolinate N2-acetyltransferase, EC 2.3.1.89
   H2O + Acetyl-CoA + tetrahydrodipicolinate <-> CoA + L-2-Acetamido-6-oxopimelate  (cytosol)

5. N6-Acetyl-LL-2,6-diaminoheptanedioate amidohydrolase, EC 3.5.1.47
   H2O + N-acetyl-LL-2,6-diaminopimelate -> Acetate + LL-2,6-Diaminopimelate  (cytosol)

6. N-Succinyl-LL-2,6-diaminoheptanedioate amidohydrolase, EC 3.5.1.18
   H2O + N-Succinyl-L-2,6-diaminopimelate <-> Succinate + LL-2,6-Diaminopimelate  (cytosol)

7. LL-2,6-Diaminoheptanedioate 2-epimerase, EC 5.1.1.7
   LL-2,6-Diaminopimelate <-> meso-2,6-Diaminopimelate  (cytosol)

8. meso-2,6-Diaminoheptanedioate carboxy-lyase, EC 4.1.1.20
   H+ + meso-2,6-Diaminopimelate -> CO2 + L-Lysine  (cytosol)

9. N6-(L-1,3-Dicarboxypropyl)-L-lysine:NAD+ oxidoreductase, EC 1.5.1.7
   NADH + 2-Oxoglutarate + L-Lysine + H+ -> H2O + NAD + Saccharopine  (cytosol)

10. UDP-N-acetylmuramoyl-L-alanyl-D-glutamate:meso-2,6-, EC 6.3.2.13
   ATP + meso-2,6-Diaminopimelate + UDP-N-acetylmuramoyl-L-alanyl-D-glutamate -> ADP + Phosphate + H+ + UDP-N-acetylmuramoyl-L-alanyl-D-gamma-glutamyl-meso-2-6-diaminopimelate  (cytosol)

11. UDP-N-acetylmuramoyl-L-alanyl-D-glutamyl-meso-2,6-, EC 6.3.2.10, 6.3.2.15
   ATP + Ala-Ala + UDP-N-acetylmuramoyl-L-alanyl-D-gamma-glutamyl-meso-2-6-diaminopimelate -> ADP + Phosphate + H+ + UDP-N-acetylmuramoyl-L-alanyl-D-glutamyl-6-carboxy-L-lysyl-D-alanyl- D-alanine  (cytosol)

12. LL-2,6-diaminoheptanedioate:2-oxoglutarate aminotransferase, EC 2.6.1.83
   2-Oxoglutarate + LL-2,6-Diaminopimelate -> H2O + L-Glutamate + H+ + tetrahydrodipicolinate  (cytosol)

13. 2,3,4,5-Tetrahydrodipicolinate:NAD+ oxidoreductase, EC 1.3.1.26
   NAD + tetrahydrodipicolinate <-> NADH + H+ + Dihydrodipicolinate  (cytosol)

14. 2,3,4,5-Tetrahydrodipicolinate:NADP+ oxidoreductase, EC 1.3.1.26
   NADP + tetrahydrodipicolinate <-> NADPH + H+ + Dihydrodipicolinate  (cytosol)